Oxidative phosphorylation - Campylobacter sp. VBCF_01 NA2
KEGG pathway camv00190
Organism: Campylobacter sp. VBCF_01 NA2 (Prokaryotes > Bacteria > Campylobacterota > Campylobacter)
Genes are placed on KEGG's reference pathway by orthology. The organism may not use every step.
Only part of this genome's gene assignments is listed here.
Class: Metabolism > Energy metabolism

Reactions:
- Ubiquinone + NADH + H+ => Ubiquinol + NAD+. Ubiquinone + NADH + H+ + 4 H+ <=> Ubiquinol + NAD+ + 4 H+ (R11945, EC 7.1.1.2). Catalysed by NADH-quinone oxidoreductase subunit H: nuoH (PF027_00715).

Other genes on the map:
- atpA (PF027_01090): F-type H+/Na+-transporting ATPase subunit alpha [K02111; EC 7.1.2.2, 7.2.2.1]
- atpD (PF027_01100): F-type H+/Na+-transporting ATPase subunit beta [K02112; EC 7.1.2.2, 7.2.2.1]
- atpC (PF027_01105): F-type H+-transporting ATPase subunit epsilon [K02114]
